Lactobacillus rhamnosus strain 24 (Tjmoutinho/Lactobacillus): Methane metabolism
Organism: Lacticaseibacillus rhamnosus
3 reactions and 7 genes.
The model file names no subsystems; reactions are grouped by the subsystem or pathway that their identifiers have in BiGG, VMH, KEGG or MetaCyc, so a group may be only a fragment of its pathway.

reaction | equation | compartment | EC | gene rule | PMID
rxn00545_c: ATP:D-fructose-6-phosphate 1-phosphotransferase | ATP + D-fructose-6-phosphate ⇌ ADP + H+ + D-fructose-1,6-bisphosphate | cytosol | 2.7.1.11 | 47715__SBML_DOTCSBML_DOT__peg_._1589 or 47715__SBML_DOTCSBML_DOT__peg_._1550 | -
rxn00549_c: D-Fructose-1,6-bisphosphate 1-phosphohydrolase | H2O + D-fructose-1,6-bisphosphate → Phosphate + D-fructose-6-phosphate | cytosol | 3.1.3.11 | 47715__SBML_DOTCSBML_DOT__peg_._2220 or 47715__SBML_DOTCSBML_DOT__peg_._1551 | -
rxn00786_c: D-fructose-1,6-bisphosphate D-glyceraldehyde-3-phosphate-lyase (glycerone-phosphate-forming) | D-fructose-1,6-bisphosphate ⇌ Glycerone-phosphate + Glyceraldehyde3-phosphate | cytosol | 4.1.2.13 | 47715__SBML_DOTCSBML_DOT__peg_._2403 or 47715__SBML_DOTCSBML_DOT__peg_._287 or 47715__SBML_DOTCSBML_DOT__peg_._942 | -